Organism: Escherichia coli (strain ATCC 55124 / KO11)
Category: Metabolite Pathway / Metabolic
Propagated by homology from SMP0641418

Description:
Phospholipids are membrane components in E. coli. The major phospholipids of E. coli are phosphatidylethanolamine, phosphatidylglycerol, and cardiolipin. All phospholipids contain sn-glycerol-3-phosphate esterified with fatty acids at the sn-1 and sn-2 positions. The reaction starts from a glycerone phosphate (dihydroxyacetone phosphate) produced in glycolysis. The glycerone phosphate is transformed into an sn-glycerol 3-phosphate (glycerol 3 phosphate) by NADPH-driven glycerol-3-phosphate dehydrogenase. sn-Glycerol 3-phosphate is transformed to a 1-acyl-sn-glycerol 3-phosphate (lysophosphatidic acid). This can be achieved by an sn-glycerol-3-phosphate acyltransferase that interacts either with a long-chain acyl-CoA or with an acyl-[acp]. The 1-acyl-sn-glycerol 3-phosphate is transformed into a 1,2-diacyl-sn-glycerol 3-phosphate (phosphatidic acid) through a 1-acylglycerol-3-phosphate O-acyltransferase. This compound is then converted into a CPD-diacylglycerol through a CTP phosphatidate cytididyltransferase. CPD-diacylglycerol can be transformed either into an L-1-phosphatidylserine or an L-1-phosphatidylglycerol-phosphate through a phosphatidylserine synthase or a phosphatidylglycerophosphate synthase, respectively. The L-1-phosphatidylserine transforms into L-1-phosphatidylethanolamine through a phosphatidylserine decarboxylase. On the other hand, L-1-phosphatidylglycerol-phosphate gets transformed into an L-1-phosphatidyl-glycerol through a phosphatidylglycerophosphatase. These 2 products combine to produce a cardiolipin and an ethanolamine. The L-1 phosphatidyl-glycerol can also interact with cardiolipin synthase resulting in a glycerol and a cardiolipin.

Pathway: Cardiolipin Biosynthesis CL(16:0/16:0/16:1(9Z)/14:0) (SMP0671121)